Lactobacillus thailandensis DSM 22698 = JCM 13996 (Tjmoutinho/Lactobacillus): Folate biosynthesis
Organism: Lacticaseibacillus thailandensis DSM 22698 = JCM 13996
6 reactions and 2 genes.
The model file names no subsystems; reactions are grouped by the subsystem or pathway that their identifiers have in BiGG, VMH, KEGG or MetaCyc, so a group may be only a fragment of its pathway.

1. GTP 8,9-hydrolase (rxn00302_c), EC 3.5.4.16
   H2O + GTP -> Formamidopyrimidine nucleoside triphosphate  (cytosol)
   Genes: 1423810_._4_._peg_._1457

2. formamidopyrimidine nucleoside triphosphate amidohydrolase (rxn03419_c), EC 3.5.4.16
   H2O + Formamidopyrimidine nucleoside triphosphate <-> Formate + H+ + 2,5-Diaminopyrimidine nucleoside triphosphate  (cytosol)
   Genes: 1423810_._4_._peg_._1457

3. 2,5-Diaminopyrimidine nucleoside triphosphate mutase (rxn03421_c), EC 3.5.4.16
   2,5-Diaminopyrimidine nucleoside triphosphate <-> 2,5-Diamino-6-(5'-triphosphoryl-3',4'-trihydroxy-2'-oxopentyl)- amino-4-oxopyrimidine  (cytosol)
   Genes: 1423810_._4_._peg_._1457

4. 2-Amino-4-hydroxy-6-(erythro-1,2,3-trihydroxypropyl) dihydropteridine triphosphate hydrolase (rxn03174_c), EC 3.5.4.16
   2,5-Diamino-6-(5'-triphosphoryl-3',4'-trihydroxy-2'-oxopentyl)- amino-4-oxopyrimidine -> H2O + 7,8-Dihydroneopterin 3'-triphosphate  (cytosol)
   Genes: 1423810_._4_._peg_._1457

5. 7,8-dihydropteroate:L-glutamate ligase (ADP-forming) (rxn01603_c), EC 6.3.2.12, 6.3.2.17
   ATP + L-Glutamate + Dihydropteroate -> ADP + Phosphate + H+ + Dihydrofolate  (cytosol)
   Genes: 1423810_._4_._peg_._193 and 1423810_._4_._peg_._193

6. Tetrahydrofolate:L-glutamate gamma-ligase (ADP-forming) (rxn00689_c), EC 6.3.2.17
   ATP + L-Glutamate + Tetrahydrofolate -> ADP + Phosphate + H+ + THF-L-glutamate  (cytosol)
   Genes: 1423810_._4_._peg_._193 and 1423810_._4_._peg_._193